# Cardiolipin Biosynthesis CL(12:0/a-13:0/i-24:0/a-25:0) (SMP0266475)

Organism: Mus musculus
Category: Metabolite Pathway / Metabolic

## Description
Cardiolipin (CL) is an important component of the inner mitochondrial membrane where it constitutes about 20% of the total lipid composition. It is essential for the optimal function of numerous enzymes that are involved in mitochondrial energy metabolism (Wikipedia). Cardiolipin biosynthesis occurs mainly in the mitochondria, but there also exists an alternative synthesis route for CDP-diacylglycerol that takes place in the endoplasmic reticulum. This second route may supplement this pathway. All membrane-localized enzymes are coloured dark green in the image. First, dihydroxyacetone phosphate (or glycerone phosphate) from glycolysis is used by the cytosolic enzyme glycerol-3-phosphate dehydrogenase [NAD(+)] to synthesize sn-glycerol 3-phosphate. Second, the mitochondrial outer membrane enzyme glycerol-3-phosphate acyltransferase esterifies an acyl-group to the sn-1 position of sn-glycerol 3-phosphate to form 1-acyl-sn-glycerol 3-phosphate (lysophosphatidic acid or LPA). Third, the enzyme 1-acyl-sn-glycerol-3-phosphate acyltransferase converts LPA into phosphatidic acid (PA or 1,2-diacyl-sn-glycerol 3-phosphate) by esterifying an acyl-group to the sn-2 position of the glycerol backbone. PA is then transferred to the inner mitochondrial membrane to continue cardiolipin synthesis. Fourth, magnesium-dependent phosphatidate cytidylyltransferase catalyzes the conversion of PA into CDP-diacylglycerol. Fifth, CDP-diacylglycerol--glycerol-3-phosphate 3-phosphatidyltransferase synthesizes phosphatidylglycerophosphate (PGP). Sixth, phosphatidylglycerophosphatase and protein-tyrosine phosphatase dephosphorylates PGP to form phosphatidylglycerol (PG). Last, cardiolipin synthase catalyzes the synthesis of cardiolipin by transferring a phosphatidyl group from a second CDP-diacylglycerol to PG. It requires a divalent metal cation cofactor.

## References
PMID 3027100, PMID 3755721, PMID 3015943, PMID 1721057, PMID 16682971, PMID 16141072